One subsystem of ecModel (SysBioChalmers/EnzymeConstrained_humanModels), a genome-scale metabolic model of Homo sapiens: 126 reactions and 40 genes.

1. HMR_5363, EC 3.6.1.25
   H2O + triphosphate -> H+ + Pi + PPi  (cytosol)

2. HMR_8617
   H2O + triphosphate -> H+ + Pi + PPi  (mitochondria)

3. (arm)
   CO2 + H2O -> pmet_HMR_3955  (cytosol)
   Genes: CA12 or CA2 or CA9 or NAE1 or CA5B or CA13

4. (No1)
   6.6138e-11 prot_O43570 [extracellular] + pmet_HMR_3955 [cytosol] -> H+ [cytosol] + HCO3- [cytosol]
   Genes: CA12

5. (No2)
   6.6138e-11 prot_P00918 [extracellular] + pmet_HMR_3955 [cytosol] -> H+ [cytosol] + HCO3- [cytosol]
   Genes: CA2

6. (No3)
   6.6138e-11 prot_Q16790 [extracellular] + pmet_HMR_3955 [cytosol] -> H+ [cytosol] + HCO3- [cytosol]
   Genes: CA9

7. (No4)
   6.6138e-11 prot_Q13564 [extracellular] + pmet_HMR_3955 [cytosol] -> H+ [cytosol] + HCO3- [cytosol]
   Genes: NAE1

8. (No5)
   6.6138e-11 prot_Q9Y2D0 [extracellular] + pmet_HMR_3955 [cytosol] -> H+ [cytosol] + HCO3- [cytosol]
   Genes: CA5B

9. (No6)
   6.6138e-11 prot_Q8N1Q1 [extracellular] + pmet_HMR_3955 [cytosol] -> H+ [cytosol] + HCO3- [cytosol]
   Genes: CA13

10. (arm)
   2 H2O2 -> pmet_HMR_3984  (peroxisome)
   Genes: CAT or ABTB2

11. (No1)
   2.5602e-09 prot_P04040 [extracellular] + pmet_HMR_3984 [peroxisome] -> 2 H2O [peroxisome] + O2 [peroxisome]
   Genes: CAT

12. (No2)
   pmet_HMR_3984 [peroxisome] + 2.5602e-09 prot_Q8N961 [extracellular] -> 2 H2O [peroxisome] + O2 [peroxisome]
   Genes: ABTB2

13. (arm)
   H2O2 + methanol -> pmet_HMR_4201  (cytosol)
   Genes: PRDX6 or CAT

14. (No1)
   2.9026e-07 prot_P30041 [extracellular] + pmet_HMR_4201 [cytosol] -> formaldehyde [cytosol] + 2 H2O [cytosol]
   Genes: PRDX6

15. (No2)
   1.2801e-09 prot_P04040 [extracellular] + pmet_HMR_4201 [cytosol] -> formaldehyde [cytosol] + 2 H2O [cytosol]
   Genes: CAT

16. (arm)
   methanol + NAD+ -> pmet_HMR_4202  (cytosol)
   Genes: PTGR3 or ADH5

17. (No1)
   0.00057249 prot_Q8N4Q0 [extracellular] + pmet_HMR_4202 [cytosol] -> formaldehyde [cytosol] + H+ [cytosol] + NADH [cytosol]
   Genes: PTGR3

18. (No2)
   1.5288e-07 prot_P11766 [extracellular] + pmet_HMR_4202 [cytosol] -> formaldehyde [cytosol] + H+ [cytosol] + NADH [cytosol]
   Genes: ADH5

19. (arm)
   CO2 + H2O -> pmet_HMR_5406  (cytosol)
   Genes: CA12 or CA2 or CA9 or NAE1 or CA5B or CA13

20. (No1)
   6.6138e-11 prot_O43570 [extracellular] + pmet_HMR_5406 [cytosol] -> carbonate [cytosol]
   Genes: CA12

21. (reversible) (arm)
   carbonate -> pmet_HMR_5406_REV  (cytosol)
   Genes: CA12 or CA2 or CA9 or NAE1 or CA5B or CA13

22. (reversible) (No1)
   6.6138e-11 prot_O43570 [extracellular] + pmet_HMR_5406_REV [cytosol] -> CO2 [cytosol] + H2O [cytosol]
   Genes: CA12

23. (reversible) (No2)
   6.6138e-11 prot_P00918 [extracellular] + pmet_HMR_5406_REV [cytosol] -> CO2 [cytosol] + H2O [cytosol]
   Genes: CA2

24. (reversible) (No3)
   6.6138e-11 prot_Q16790 [extracellular] + pmet_HMR_5406_REV [cytosol] -> CO2 [cytosol] + H2O [cytosol]
   Genes: CA9

25. (reversible) (No4)
   6.6138e-11 prot_Q13564 [extracellular] + pmet_HMR_5406_REV [cytosol] -> CO2 [cytosol] + H2O [cytosol]
   Genes: NAE1

26. (reversible) (No5)
   6.6138e-11 prot_Q9Y2D0 [extracellular] + pmet_HMR_5406_REV [cytosol] -> CO2 [cytosol] + H2O [cytosol]
   Genes: CA5B

27. (reversible) (No6)
   6.6138e-11 prot_Q8N1Q1 [extracellular] + pmet_HMR_5406_REV [cytosol] -> CO2 [cytosol] + H2O [cytosol]
   Genes: CA13

28. (No2)
   6.6138e-11 prot_P00918 [extracellular] + pmet_HMR_5406 [cytosol] -> carbonate [cytosol]
   Genes: CA2

29. (No3)
   6.6138e-11 prot_Q16790 [extracellular] + pmet_HMR_5406 [cytosol] -> carbonate [cytosol]
   Genes: CA9

30. (No4)
   6.6138e-11 prot_Q13564 [extracellular] + pmet_HMR_5406 [cytosol] -> carbonate [cytosol]
   Genes: NAE1

31. (No5)
   6.6138e-11 prot_Q9Y2D0 [extracellular] + pmet_HMR_5406 [cytosol] -> carbonate [cytosol]
   Genes: CA5B

32. (No6)
   6.6138e-11 prot_Q8N1Q1 [extracellular] + pmet_HMR_5406 [cytosol] -> carbonate [cytosol]
   Genes: CA13

33. (arm)
   H2O + PPi -> pmet_HMR_7794  (nucleus)
   Genes: LHPP or PPA2 or PRUNE1 or PPA1

34. (No1)
   4.9759e-06 prot_Q9H008 [extracellular] + pmet_HMR_7794 [nucleus] -> H+ [nucleus] + 2 Pi [nucleus]
   Genes: LHPP

35. (No2)
   4.9759e-06 prot_Q9H2U2 [extracellular] + pmet_HMR_7794 [nucleus] -> H+ [nucleus] + 2 Pi [nucleus]
   Genes: PPA2

36. (No3)
   4.9759e-06 prot_Q86TP1 [extracellular] + pmet_HMR_7794 [nucleus] -> H+ [nucleus] + 2 Pi [nucleus]
   Genes: PRUNE1

37. (No4)
   4.9759e-06 prot_Q15181 [extracellular] + pmet_HMR_7794 [nucleus] -> H+ [nucleus] + 2 Pi [nucleus]
   Genes: PPA1

38. (No1)
   CO2 [mitochondria] + H2O [mitochondria] + 6.6138e-11 prot_Q9Y2D0 [extracellular] -> carbonate [mitochondria]
   Genes: CA5B

39. (reversible) (No1)
   carbonate [mitochondria] + 6.6138e-11 prot_Q9Y2D0 [extracellular] -> CO2 [mitochondria] + H2O [mitochondria]
   Genes: CA5B

40. (arm)
   H2O2 + methanol -> pmet_HMR_8752  (lysosome)
   Genes: TPO or PRDX6

41. (No1)
   8.0283e-06 prot_P07202 [extracellular] + pmet_HMR_8752 [lysosome] -> formaldehyde [lysosome] + 2 H2O [lysosome]
   Genes: TPO

42. (No2)
   2.9026e-07 prot_P30041 [extracellular] + pmet_HMR_8752 [lysosome] -> formaldehyde [lysosome] + 2 H2O [lysosome]
   Genes: PRDX6

43. Thioredoxin (Ubiquinone 10) Reductase (NADPH) (No1)
   H+ [cytosol] + NADPH [cytosol] + ubiquinone [cytosol] + 8.3417e-06 prot_Q16881 [extracellular] -> NADP+ [cytosol] + ubiquinol [cytosol]
   Genes: TXNRD1

44. Thioredoxin (Ubiquinone 10) Reductase (NADH) (No1)
   H+ [cytosol] + NADH [cytosol] + ubiquinone [cytosol] + 0.0013889 prot_Q16881 [extracellular] -> NAD+ [cytosol] + ubiquinol [cytosol]
   Genes: TXNRD1

45. Sterol O-Acyltransferase (No1)
   cholesterol [endoplasmic reticulum] + (2E)-hexadecenoyl-CoA [endoplasmic reticulum] + 2.69e-08 prot_P35610 [extracellular] -> cholesterol-ester-palmn [endoplasmic reticulum] + CoA [endoplasmic reticulum]
   Genes: SOAT1

46. Glycerol-3-Phosphate 1-O-Acyltransferase (arm)
   sn-glycerol-3-phosphate + (2E)-hexadecenoyl-CoA -> pmet_r1186  (cytosol)
   Genes: GPAT3 or GPAT4

47. Glycerol-3-Phosphate 1-O-Acyltransferase (No1)
   0.0030259 prot_Q53EU6 [extracellular] + pmet_r1186 [cytosol] -> 1-acylglycerol-3P-palmn [cytosol] + CoA [cytosol]
   Genes: GPAT3

48. Glycerol-3-Phosphate 1-O-Acyltransferase (No2)
   0.0030259 prot_Q86UL3 [extracellular] + pmet_r1186 [cytosol] -> 1-acylglycerol-3P-palmn [cytosol] + CoA [cytosol]
   Genes: GPAT4

49. D-Galactosyl-N-Acetyl-D-Galactosaminyl- (N-Acetylneuraminyl)-D- Galactosyl-D-Glucosylceramide Galactohydrolase (No1)
   H2O + GM1 + 1.9069e-06 prot_P16278 -> galactose + GM2  (extracellular)
   Genes: GLB1

50. Acyl-CoA Oxidase (arm)
   butyryl-CoA + ubiquinone -> pmet_r1446  (mitochondria)
   Genes: ACOX3 or ACOX1

51. Acyl-CoA Oxidase (No1)
   0.0012346 prot_O15254 [extracellular] + pmet_r1446 [mitochondria] -> crotonyl-CoA [mitochondria] + ubiquinol [mitochondria]
   Genes: ACOX3

52. Acyl-CoA Oxidase (No2)
   0.0012346 prot_Q15067 [extracellular] + pmet_r1446 [mitochondria] -> crotonyl-CoA [mitochondria] + ubiquinol [mitochondria]
   Genes: ACOX1

53. P-Cresol Sulfate Formation from P-Cresol (No1)
   PAPS [cytosol] + P-Cresol [cytosol] + 0.0022401 prot_P50225 [extracellular] -> PAP [cytosol] + P-Cresol Sulfate [cytosol]
   Genes: SULT1A1

54. Exchange of 5-S-Glutathionyl-L-Dopa
   5-S-glutathionyl-L-dopa [extracellular] -> 5-S-glutathionyl-L-dopa [boundary]

55. Exchange of 5-S-Glutathionyl-L-Dopa (reversible)
   5-S-glutathionyl-L-dopa [boundary] -> 5-S-glutathionyl-L-dopa [extracellular]

56. Exchange of Galactosyl Glucosyl Ceramide
   Galactosyl Glucosyl Ceramide [extracellular] -> Galactosyl Glucosyl Ceramide [boundary]

57. Exchange of Galactosyl Glucosyl Ceramide (reversible)
   Galactosyl Glucosyl Ceramide [boundary] -> Galactosyl Glucosyl Ceramide [extracellular]

58. Exchange of Gibberellin A1
   GA1 [extracellular] -> GA1 [boundary]

59. Exchange of Gibberellin A1 (reversible)
   GA1 [boundary] -> GA1 [extracellular]

60. Exchange of Ganglioside Gm1
   Ganglioside Gm1 [extracellular] -> Ganglioside Gm1 [boundary]

61. Exchange of Ganglioside Gm1 (reversible)
   Ganglioside Gm1 [boundary] -> Ganglioside Gm1 [extracellular]

62. Exchange of N-Acetyl-Beta-D-Galactosaminyl-(1->4)-[Alpha-N-Acetylneuraminosyl-(2->3)]-Beta-D-Galactosyl-Beta-D-Glucosyl-(1<->1)-Ceramide Anion
   N-Acetyl-Beta-D-Galactosaminyl-(1->4)-[Alpha-N-Acetylneuraminosyl-(2->3)]-Beta-D-Galactosyl-Beta-D-Glucosyl-(1<->1)-Ceramide Anion [extracellular] -> N-Acetyl-Beta-D-Galactosaminyl-(1->4)-[Alpha-N-Acetylneuraminosyl-(2->3)]-Beta-D-Galactosyl-Beta-D-Glucosyl-(1<->1)-Ceramide Anion [boundary]

63. Exchange of N-Acetyl-Beta-D-Galactosaminyl-(1->4)-[Alpha-N-Acetylneuraminosyl-(2->3)]-Beta-D-Galactosyl-Beta-D-Glucosyl-(1<->1)-Ceramide Anion (reversible)
   N-Acetyl-Beta-D-Galactosaminyl-(1->4)-[Alpha-N-Acetylneuraminosyl-(2->3)]-Beta-D-Galactosyl-Beta-D-Glucosyl-(1<->1)-Ceramide Anion [boundary] -> N-Acetyl-Beta-D-Galactosaminyl-(1->4)-[Alpha-N-Acetylneuraminosyl-(2->3)]-Beta-D-Galactosyl-Beta-D-Glucosyl-(1<->1)-Ceramide Anion [extracellular]

64. Exchange of Gm1B
   GM1b [extracellular] -> GM1b [boundary]

65. Exchange of Gm1B (reversible)
   GM1b [boundary] -> GM1b [extracellular]

66. Exchange of Gd1B
   GD1b [extracellular] -> GD1b [boundary]

67. Exchange of Gd1B (reversible)
   GD1b [boundary] -> GD1b [extracellular]

68. Exchange of Gt1B
   GT1b [extracellular] -> GT1b [boundary]

69. Exchange of Gt1B (reversible)
   GT1b [boundary] -> GT1b [extracellular]

70. NADH:Ferricytochrome-B5 Oxidoreductase (arm)
   2 ferricytochrome B5 + NADH -> pmet_r0023  (cytosol)
   Genes: CYB5R3 or CYB5R1 or CYB5R2

71. NADH:Ferricytochrome-B5 Oxidoreductase (No1)
   9.2593e-07 prot_P00387 [extracellular] + pmet_r0023 [cytosol] -> 2 ferrocytochrome B5 [cytosol] + H+ [cytosol] + NAD+ [cytosol]
   Genes: CYB5R3

72. Steroyl Coenzyme A, Hydrogen-Donor:Oxygen Oxidoreductase Polyunsaturated Fatty Acid Biosynthesis (No1)
   2 ferrocytochrome B5 [cytosol] + 2 H+ [cytosol] + O2 [cytosol] + palmitoyl-CoA [cytosol] + 0.00079365 prot_O00767 [extracellular] -> 2 ferricytochrome B5 [cytosol] + 2 H2O [cytosol] + palmitoleoyl-CoA [cytosol]
   Genes: SCD

73. Steroyl Coenzyme A, Hydrogen-Donor:Oxygen Oxidoreductase Polyunsaturated Fatty Acid Biosynthesis (No1)
   2 ferrocytochrome B5 [cytosol] + 2 H+ [cytosol] + O2 [cytosol] + stearoyl-CoA [cytosol] + 0.00079365 prot_O00767 [extracellular] -> 2 ferricytochrome B5 [cytosol] + 2 H2O [cytosol] + oleoyl-CoA [cytosol]
   Genes: SCD

74. NADH:Ferricytochrome-B5 Oxidoreductase (No2)
   9.2593e-07 prot_Q9UHQ9 [extracellular] + pmet_r0023 [cytosol] -> 2 ferrocytochrome B5 [cytosol] + H+ [cytosol] + NAD+ [cytosol]
   Genes: CYB5R1

75. NADH:Ferricytochrome-B5 Oxidoreductase (No3)
   9.2593e-07 prot_Q6BCY4 [extracellular] + pmet_r0023 [cytosol] -> 2 ferrocytochrome B5 [cytosol] + H+ [cytosol] + NAD+ [cytosol]
   Genes: CYB5R2

76. 3, 4-Dihydroxymandelaldehyde:NAD+ Oxidoreductase Tyrosine Metabolism (arm)
   H2O + NAD+ + 3,4-dihydroxymandelaldehyde -> pmet_r0752  (mitochondria)
   Genes: ALDH3B1 or ALDH3A1 or ALDH1A3

77. 3, 4-Dihydroxymandelaldehyde:NAD+ Oxidoreductase Tyrosine Metabolism (No1)
   6.132e-06 prot_P43353 [extracellular] + pmet_r0752 [mitochondria] -> 2 H+ [mitochondria] + NADH [mitochondria] + 3,4-dihydroxymandelate [mitochondria]
   Genes: ALDH3B1

78. 3, 4-Dihydroxymandelaldehyde:NAD+ Oxidoreductase Tyrosine Metabolism (reversible) (arm)
   2 H+ + NADH + 3,4-dihydroxymandelate -> pmet_r0752_REV  (mitochondria)
   Genes: ALDH3B1 or ALDH3A1 or ALDH1A3

79. 3, 4-Dihydroxymandelaldehyde:NAD+ Oxidoreductase Tyrosine Metabolism (reversible) (No1)
   5.2411e-06 prot_P43353 [extracellular] + pmet_r0752_REV [mitochondria] -> H2O [mitochondria] + NAD+ [mitochondria] + 3,4-dihydroxymandelaldehyde [mitochondria]
   Genes: ALDH3B1

80. 3, 4-Dihydroxymandelaldehyde:NADP+ Oxidoreductase Tyrosine Metabolism (arm)
   H2O + NADP+ + 3,4-dihydroxymandelaldehyde -> pmet_r0753  (mitochondria)
   Genes: ALDH3B1 or ALDH3A1 or ALDH1A3

81. 3, 4-Dihydroxymandelaldehyde:NADP+ Oxidoreductase Tyrosine Metabolism (No1)
   7.1592e-06 prot_P43353 [extracellular] + pmet_r0753 [mitochondria] -> 2 H+ [mitochondria] + NADPH [mitochondria] + 3,4-dihydroxymandelate [mitochondria]
   Genes: ALDH3B1

82. 3, 4-Dihydroxymandelaldehyde:NADP+ Oxidoreductase Tyrosine Metabolism (No2)
   7.1592e-06 prot_P30838 [extracellular] + pmet_r0753 [mitochondria] -> 2 H+ [mitochondria] + NADPH [mitochondria] + 3,4-dihydroxymandelate [mitochondria]
   Genes: ALDH3A1

83. 3, 4-Dihydroxymandelaldehyde:NADP+ Oxidoreductase Tyrosine Metabolism (No3)
   7.1592e-06 prot_P47895 [extracellular] + pmet_r0753 [mitochondria] -> 2 H+ [mitochondria] + NADPH [mitochondria] + 3,4-dihydroxymandelate [mitochondria]
   Genes: ALDH1A3

84. 3, 4-Dihydroxymandelaldehyde:NAD+ Oxidoreductase Tyrosine Metabolism (reversible) (No2)
   5.2411e-06 prot_P30838 [extracellular] + pmet_r0752_REV [mitochondria] -> H2O [mitochondria] + NAD+ [mitochondria] + 3,4-dihydroxymandelaldehyde [mitochondria]
   Genes: ALDH3A1

85. 3, 4-Dihydroxymandelaldehyde:NAD+ Oxidoreductase Tyrosine Metabolism (reversible) (No3)
   5.2411e-06 prot_P47895 [extracellular] + pmet_r0752_REV [mitochondria] -> H2O [mitochondria] + NAD+ [mitochondria] + 3,4-dihydroxymandelaldehyde [mitochondria]
   Genes: ALDH1A3

86. 3, 4-Dihydroxymandelaldehyde:NAD+ Oxidoreductase Tyrosine Metabolism (No2)
   6.132e-06 prot_P30838 [extracellular] + pmet_r0752 [mitochondria] -> 2 H+ [mitochondria] + NADH [mitochondria] + 3,4-dihydroxymandelate [mitochondria]
   Genes: ALDH3A1

87. 3, 4-Dihydroxymandelaldehyde:NAD+ Oxidoreductase Tyrosine Metabolism (No3)
   6.132e-06 prot_P47895 [extracellular] + pmet_r0752 [mitochondria] -> 2 H+ [mitochondria] + NADH [mitochondria] + 3,4-dihydroxymandelate [mitochondria]
   Genes: ALDH1A3

88. 3-Methoxy-4-Hydroxyphenylacetaldehyde:NAD+ Oxidoreductase Tyrosine Metabolism (arm)
   H2O + NAD+ + 3-methoxy-4-hydroxyphenylacetaldehyde -> pmet_r0754  (mitochondria)
   Genes: ALDH3B1 or ALDH3A1 or ALDH1A3

89. 3-Methoxy-4-Hydroxyphenylacetaldehyde:NAD+ Oxidoreductase Tyrosine Metabolism (No1)
   6.132e-06 prot_P43353 [extracellular] + pmet_r0754 [mitochondria] -> 2 H+ [mitochondria] + NADH [mitochondria] + homovanillate [mitochondria]
   Genes: ALDH3B1

90. 3-Methoxy-4-Hydroxyphenylacetaldehyde:NAD+ Oxidoreductase Tyrosine Metabolism (reversible) (arm)
   2 H+ + NADH + homovanillate -> pmet_r0754_REV  (mitochondria)
   Genes: ALDH3B1 or ALDH3A1 or ALDH1A3

91. 3-Methoxy-4-Hydroxyphenylacetaldehyde:NAD+ Oxidoreductase Tyrosine Metabolism (reversible) (No1)
   5.2411e-06 prot_P43353 [extracellular] + pmet_r0754_REV [mitochondria] -> H2O [mitochondria] + NAD+ [mitochondria] + 3-methoxy-4-hydroxyphenylacetaldehyde [mitochondria]
   Genes: ALDH3B1

92. 3-Methoxy-4-Hydroxyphenylacetaldehyde:NADP+ Oxidoreductase Tyrosine Metabolism (arm)
   H2O + NADP+ + 3-methoxy-4-hydroxyphenylacetaldehyde -> pmet_r0755  (mitochondria)
   Genes: ALDH3B1 or ALDH3A1 or ALDH1A3

93. 3-Methoxy-4-Hydroxyphenylacetaldehyde:NADP+ Oxidoreductase Tyrosine Metabolism (No1)
   7.1592e-06 prot_P43353 [extracellular] + pmet_r0755 [mitochondria] -> 2 H+ [mitochondria] + NADPH [mitochondria] + homovanillate [mitochondria]
   Genes: ALDH3B1

94. 3-Methoxy-4-Hydroxyphenylacetaldehyde:NADP+ Oxidoreductase Tyrosine Metabolism (No2)
   7.1592e-06 prot_P30838 [extracellular] + pmet_r0755 [mitochondria] -> 2 H+ [mitochondria] + NADPH [mitochondria] + homovanillate [mitochondria]
   Genes: ALDH3A1

95. 3-Methoxy-4-Hydroxyphenylacetaldehyde:NADP+ Oxidoreductase Tyrosine Metabolism (No3)
   7.1592e-06 prot_P47895 [extracellular] + pmet_r0755 [mitochondria] -> 2 H+ [mitochondria] + NADPH [mitochondria] + homovanillate [mitochondria]
   Genes: ALDH1A3

96. 3-Methoxy-4-Hydroxyphenylacetaldehyde:NAD+ Oxidoreductase Tyrosine Metabolism (reversible) (No2)
   5.2411e-06 prot_P30838 [extracellular] + pmet_r0754_REV [mitochondria] -> H2O [mitochondria] + NAD+ [mitochondria] + 3-methoxy-4-hydroxyphenylacetaldehyde [mitochondria]
   Genes: ALDH3A1

97. 3-Methoxy-4-Hydroxyphenylacetaldehyde:NAD+ Oxidoreductase Tyrosine Metabolism (reversible) (No3)
   5.2411e-06 prot_P47895 [extracellular] + pmet_r0754_REV [mitochondria] -> H2O [mitochondria] + NAD+ [mitochondria] + 3-methoxy-4-hydroxyphenylacetaldehyde [mitochondria]
   Genes: ALDH1A3

98. 3-Methoxy-4-Hydroxyphenylacetaldehyde:NAD+ Oxidoreductase Tyrosine Metabolism (No2)
   6.132e-06 prot_P30838 [extracellular] + pmet_r0754 [mitochondria] -> 2 H+ [mitochondria] + NADH [mitochondria] + homovanillate [mitochondria]
   Genes: ALDH3A1

99. 3-Methoxy-4-Hydroxyphenylacetaldehyde:NAD+ Oxidoreductase Tyrosine Metabolism (No3)
   6.132e-06 prot_P47895 [extracellular] + pmet_r0754 [mitochondria] -> 2 H+ [mitochondria] + NADH [mitochondria] + homovanillate [mitochondria]
   Genes: ALDH1A3

100. 3-Methoxy-4-Hydroxyphenylglycolaldehyde:NAD+ Oxidoreductase Tyrosine Metabolism (arm)
   H2O + NAD+ + 3-methoxy-4-hydroxyphenylglycolaldehyde -> pmet_r0756  (mitochondria)
   Genes: ALDH3B1 or ALDH3A1 or ALDH1A3

101. 3-Methoxy-4-Hydroxyphenylglycolaldehyde:NAD+ Oxidoreductase Tyrosine Metabolism (No1)
   6.132e-06 prot_P43353 [extracellular] + pmet_r0756 [mitochondria] -> 2 H+ [mitochondria] + NADH [mitochondria] + vanillylmandelate [mitochondria]
   Genes: ALDH3B1

102. 3-Methoxy-4-Hydroxyphenylglycolaldehyde:NAD+ Oxidoreductase Tyrosine Metabolism (reversible) (arm)
   2 H+ + NADH + vanillylmandelate -> pmet_r0756_REV  (mitochondria)
   Genes: ALDH3B1 or ALDH3A1 or ALDH1A3

103. 3-Methoxy-4-Hydroxyphenylglycolaldehyde:NAD+ Oxidoreductase Tyrosine Metabolism (reversible) (No1)
   5.2411e-06 prot_P43353 [extracellular] + pmet_r0756_REV [mitochondria] -> H2O [mitochondria] + NAD+ [mitochondria] + 3-methoxy-4-hydroxyphenylglycolaldehyde [mitochondria]
   Genes: ALDH3B1

104. 3-Methoxy-4-Hydroxyphenylglycolaldehyde:NADP+ Oxidoreductase Tyrosine Metabolism (arm)
   H2O + NADP+ + 3-methoxy-4-hydroxyphenylglycolaldehyde -> pmet_r0757  (mitochondria)
   Genes: ALDH3B1 or ALDH3A1 or ALDH1A3

105. 3-Methoxy-4-Hydroxyphenylglycolaldehyde:NADP+ Oxidoreductase Tyrosine Metabolism (No1)
   7.1592e-06 prot_P43353 [extracellular] + pmet_r0757 [mitochondria] -> 2 H+ [mitochondria] + NADPH [mitochondria] + vanillylmandelate [mitochondria]
   Genes: ALDH3B1

106. 3-Methoxy-4-Hydroxyphenylglycolaldehyde:NADP+ Oxidoreductase Tyrosine Metabolism (No2)
   7.1592e-06 prot_P30838 [extracellular] + pmet_r0757 [mitochondria] -> 2 H+ [mitochondria] + NADPH [mitochondria] + vanillylmandelate [mitochondria]
   Genes: ALDH3A1

107. 3-Methoxy-4-Hydroxyphenylglycolaldehyde:NADP+ Oxidoreductase Tyrosine Metabolism (No3)
   7.1592e-06 prot_P47895 [extracellular] + pmet_r0757 [mitochondria] -> 2 H+ [mitochondria] + NADPH [mitochondria] + vanillylmandelate [mitochondria]
   Genes: ALDH1A3

108. 3-Methoxy-4-Hydroxyphenylglycolaldehyde:NAD+ Oxidoreductase Tyrosine Metabolism (reversible) (No2)
   5.2411e-06 prot_P30838 [extracellular] + pmet_r0756_REV [mitochondria] -> H2O [mitochondria] + NAD+ [mitochondria] + 3-methoxy-4-hydroxyphenylglycolaldehyde [mitochondria]
   Genes: ALDH3A1

109. 3-Methoxy-4-Hydroxyphenylglycolaldehyde:NAD+ Oxidoreductase Tyrosine Metabolism (reversible) (No3)
   5.2411e-06 prot_P47895 [extracellular] + pmet_r0756_REV [mitochondria] -> H2O [mitochondria] + NAD+ [mitochondria] + 3-methoxy-4-hydroxyphenylglycolaldehyde [mitochondria]
   Genes: ALDH1A3

110. 3-Methoxy-4-Hydroxyphenylglycolaldehyde:NAD+ Oxidoreductase Tyrosine Metabolism (No2)
   6.132e-06 prot_P30838 [extracellular] + pmet_r0756 [mitochondria] -> 2 H+ [mitochondria] + NADH [mitochondria] + vanillylmandelate [mitochondria]
   Genes: ALDH3A1

111. 3-Methoxy-4-Hydroxyphenylglycolaldehyde:NAD+ Oxidoreductase Tyrosine Metabolism (No3)
   6.132e-06 prot_P47895 [extracellular] + pmet_r0756 [mitochondria] -> 2 H+ [mitochondria] + NADH [mitochondria] + vanillylmandelate [mitochondria]
   Genes: ALDH1A3

112. Uroporphyrinogen I Carboxy-Lyase (No1)
   4 H+ + uroporphyrinogen I + 0.00087627 prot_P06132 -> 4 CO2 + coproporphyrinogen I  (extracellular)
   Genes: UROD

113. Uroporphyrinogen I Carboxy-Lyase (reversible) (No1)
   4 CO2 + coproporphyrinogen I + 0.00087627 prot_P06132 -> 4 H+ + uroporphyrinogen I  (extracellular)
   Genes: UROD

114. Hydroxysteroid (17-Beta) Dehydrogenase 7 (No1)
   3 H+ [endoplasmic reticulum] + NADP+ [endoplasmic reticulum] + 3-keto-4-methylzymosterol [endoplasmic reticulum] + 4.7893e-05 prot_P56937 [extracellular] -> NADPH [endoplasmic reticulum] + 4alpha-methylzymosterol [endoplasmic reticulum]
   Genes: HSD17B7

115. Hydroxysteroid (17-Beta) Dehydrogenase 7 (reversible) (No1)
   NADPH [endoplasmic reticulum] + 4alpha-methylzymosterol [endoplasmic reticulum] + 0.00038052 prot_P56937 [extracellular] -> 3 H+ [endoplasmic reticulum] + NADP+ [endoplasmic reticulum] + 3-keto-4-methylzymosterol [endoplasmic reticulum]
   Genes: HSD17B7

116. 2-Deoxyuridine 5-Diphosphate:Oxidized-Thioredoxin 2-Oxidoreductase (arm)
   dADP + H2O + mitooxidized thioredoxin -> pmet_r1431  (mitochondria)
   Genes: (TXN2 or TXN) and RRM2B and RRM1 and RRM2

117. 2-Deoxyuridine 5-Diphosphate:Oxidized-Thioredoxin 2-Oxidoreductase (No1)
   0.00095785 prot_Q99757 [extracellular] + pmet_r1431 [mitochondria] -> ADP [mitochondria] + thioredoxin [mitochondria]
   Genes: TXN2

118. NADPH:Oxidized-Thioredoxin Oxidoreductase (arm)
   NADP+ + thioredoxin -> pmet_r1433  (mitochondria)
   Genes: TXNRD2 or TXNRD1

119. NADPH:Oxidized-Thioredoxin Oxidoreductase (No1)
   5.9647e-06 prot_Q9NNW7 [extracellular] + pmet_r1433 [mitochondria] -> H+ [mitochondria] + mitooxidized thioredoxin [mitochondria] + NADPH [mitochondria]
   Genes: TXNRD2

120. 2-Deoxyuridine 5-Diphosphate:Oxidized-Thioredoxin 2-Oxidoreductase (arm)
   dGDP + H2O + mitooxidized thioredoxin -> pmet_r1432  (mitochondria)
   Genes: (TXN2 or TXN) and RRM2B and RRM1 and RRM2

121. 2-Deoxyuridine 5-Diphosphate:Oxidized-Thioredoxin 2-Oxidoreductase (No1)
   0.00095785 prot_Q99757 [extracellular] + pmet_r1432 [mitochondria] -> GDP [mitochondria] + thioredoxin [mitochondria]
   Genes: TXN2

122. 2-Deoxyuridine 5-Diphosphate:Oxidized-Thioredoxin 2-Oxidoreductase (No2)
   0.00095785 prot_P10599 [extracellular] + 0.00095785 prot_P23921 [extracellular] + 0.00095785 prot_P31350 [extracellular] + 0.00095785 prot_Q7LG56 [extracellular] + pmet_r1432 [mitochondria] -> GDP [mitochondria] + thioredoxin [mitochondria]
   Genes: TXN and RRM2B and RRM1 and RRM2

123. NADPH:Oxidized-Thioredoxin Oxidoreductase (No2)
   5.9647e-06 prot_Q16881 [extracellular] + pmet_r1433 [mitochondria] -> H+ [mitochondria] + mitooxidized thioredoxin [mitochondria] + NADPH [mitochondria]
   Genes: TXNRD1

124. 2-Deoxyuridine 5-Diphosphate:Oxidized-Thioredoxin 2-Oxidoreductase (No2)
   0.00095785 prot_P10599 [extracellular] + 0.00095785 prot_P23921 [extracellular] + 0.00095785 prot_P31350 [extracellular] + 0.00095785 prot_Q7LG56 [extracellular] + pmet_r1431 [mitochondria] -> ADP [mitochondria] + thioredoxin [mitochondria]
   Genes: TXN and RRM2B and RRM1 and RRM2

125. 2',3'-Cyclic-Nucleotide 3'-Phosphodiesterase (No1)
   H2O + 2,3-cyclic-UMP + 8.3333e-08 prot_P09543 -> H+ + 3-UMP  (extracellular)
   Genes: CNP

126. 2',3'-Cyclic-Nucleotide 3'-Phosphodiesterase (reversible) (No1)
   H+ + 3-UMP + 8.3333e-08 prot_P09543 -> H2O + 2,3-cyclic-UMP  (extracellular)
   Genes: CNP

Subsystem: Miscellaneous